Lysine metabolism in Staphylococcus epidermidis NIHLM049
Subsystem of AGORA2 Staphylococcus epidermidis NIHLM049, a genome-scale metabolic model of Staphylococcus epidermidis NIHLM049, version 2.01. It holds 13 reactions and 19 genes.

- N2-Acetyl-L-aminoadipyl-delta-phosphate + NADPH → N2-Acetyl-L-aminoadipate semialdehyde + NADP+ + phosphate in the cytosol. Lysine biosynthesis AAA pathway 2/AcetylCoA to Lysine, encoded by HMPREF9987_RS05130 or EQW00_RS07295 [WP_001831123.1]. MetaNetX MNXR22677.
- H2O + Lysopine + NADP+ ⇌ H+ + L-lysine + NADPH + Pyruvate in the cytosol. N2-(D-1-carboxylethyl)-L-lysine:NADP+ oxidoreductase (L-lysine-forming), encoded by WP_002497646.1 or HMPREF9987_RS04620.
- H+ + L-lysine → 1,5-Diaminopentane + CO2 in the cytosol. lysine decarboxylase (EC 4.1.1.18), encoded by HMPREF9987_RS09495. MetaNetX MNXR3346.
- L-Aspartate 4-semialdehyde + Pyruvate ⇌ 4-hydroxy-tetrahydrodipicolinate + H2O + H+ in the cytosol. 4-hydroxy-tetrahydrodipicolinate synthase, encoded by 979207.3.1298.peg.
- 4-hydroxy-tetrahydrodipicolinate + H+ + NADH ⇌ H2O + NAD+ + 2,3,4,5-Tetrahydrodipicolinate in the cytosol. 4-hydroxy-tetrahydrodipicolinate reductase, encoded by 979207.3.1299.peg.
- L-glutamate + H2O + H+ + 2,3,4,5-Tetrahydrodipicolinate → LL-2,6-Diaminoheptanedioate + 2-Oxoglutarate in the cytosol. L,L-diaminopimelate aminotransferase (irreversible), encoded by 979207.3.1300.peg.
- LL-2,6-Diaminoheptanedioate ⇌ meso-2,6-Diaminoheptanedioate in the cytosol. diaminopimelate epimerase (EC 5.1.1.7), encoded by HMPREF9987_RS05105 or cntK [WP_001830571.1]. MetaNetX MNXR1432.
- meso-2,6-Diaminoheptanedioate + H+ → CO2 + L-lysine in the cytosol. diaminopimelate decarboxylase (EC 4.1.1.20), encoded by 979207.3.1568_21.peg or 979207.3.22.peg. MetaNetX MNXR1430.
- 2-Oxoglutarate + N6-Acetyl-LL-2,6-diaminoheptanedioate ⇌ N Acetyl L 2 amino 6 oxopimelate + L-glutamate in the cytosol. Acetyl-L,L-diaminopimelate aminotransferase (EC 2.6.1.-), encoded by 979207.3.1301.peg or 979207.3.468.peg. MetaNetX MNXR36038.
- D-lysine ⇌ 2,5-Diaminohexanoate in the cytosol. D-2,6-Diaminohexanoic acid 5,6-aminomutase, encoded by hemL [WP_002456470.1] or EQW00_RS04975 [WP_001830429.1].
- H2O + N6-Acetyl-LL-2,6-diaminoheptanedioate → LL-2,6-Diaminoheptanedioate + Acetate in the cytosol. N-acetyl-L,L-diaminopimelate deacetylase irreversible, encoded by 979207.3.1302_18.peg.
- 2-Oxocarboxylate + D-lysine ⇌ 6-amino-2-oxohexanoic acid + D-Amino acid + H+ in the cytosol. D-Lysine:2-oxocarboxylate aminotransferase, encoded by dat [WP_001830829.1].
- 2-oxoadipate(2-) + NAD+ + Ammonium ⇌ 2-aminomuconate(2-) + H2O + H+ + NADH in the cytosol. rxn01421, encoded by WP_002438089.1.